Pathway: Cysteine and methionine metabolism - Acinetobacter sp. LF10
KEGG pathway aclf00270
Organism: Acinetobacter sp. LF10 (Prokaryotes > Bacteria > other Gammaproteobacteria > Acinetobacter)
Derived from the reference map by orthology, which does not show that the pathway is active here.
Only part of this genome's gene assignments is listed here.
Class: Metabolism > Amino acid metabolism

Cysteine and methionine are sulfur-containing amino acids. Cysteine is synthesized from serine through different pathways in different organism groups. In bacteria and plants, cysteine is converted from serine (via acetylserine) by transfer of hydrogen sulfide. In animals, methionine-derived homocysteine is used as sulfur source and its condensation product with serine (cystathionine) is converted to cysteine. Cysteine is metabolized to pyruvate in multiple routes. Methionine is an essential amino acid, which animals cannot synthesize. In bacteria and plants, methionine is synthesized from aspartate. S-Adenosylmethionine (SAM), synthesized from methionine and ATP, is a methyl group donor in many important transfer reactions including DNA methylation for regulation of gene expression. SAM may also be used to regenerate methionine in the methionine salvage pathway.

## Cysteine biosynthesis, serine => cysteine (module M00021, complete in this genome)
(1) L-Serine <=> O-Acetyl-L-serine. L-Serine + Acetyl-CoA <=> O-Acetyl-L-serine + CoA (R00586, EC 2.3.1.30). Catalysed by serine O-acetyltransferase: cysE (ACN19N_09300).
(2) O-Acetyl-L-serine + Hydrogen sulfide => L-Cysteine. O-Acetyl-L-serine + Hydrogen sulfide <=> L-Cysteine + Acetate (R00897, EC 2.5.1.47). Catalysed by cysteine synthase: cysK (ACN19N_14735).

## Methionine degradation (module M00035, partly present)
(1) L-Methionine => S-Adenosyl-L-methionine. Orthophosphate + Diphosphate + S-Adenosyl-L-methionine <=> ATP + L-Methionine + H2O (R00177, EC 2.5.1.6). Catalysed by S-adenosylmethionine synthetase: metK (ACN19N_07190).
(2) S-Adenosyl-L-methionine => S-Adenosyl-L-homocysteine. Reaction R04858.
(3) S-Adenosyl-L-homocysteine => L-Homocysteine. S-Adenosyl-L-homocysteine + H2O <=> Adenosine + L-Homocysteine (R00192, EC 3.13.2.1). Catalysed by adenosylhomocysteinase: ahcY (ACN19N_10140).
(4) L-Serine + L-Homocysteine => L-Cystathionine. Reaction R01290.

## Further reactions
  4-Phospho-L-aspartate => L-Aspartate 4-semialdehyde. L-Aspartate 4-semialdehyde + Orthophosphate + NADP+ <=> 4-Phospho-L-aspartate + NADPH + H+ (R02291, EC 1.2.1.11). Catalysed by aspartate-semialdehyde dehydrogenase: asd (ACN19N_13480).
  L-Homoserine <=> O-Succinyl-L-homoserine. Succinyl-CoA + L-Homoserine <=> CoA + O-Succinyl-L-homoserine (R01777, EC 2.3.1.46). Catalysed by homoserine O-acetyltransferase/O-succinyltransferase: metX (ACN19N_02245).
  L-Homoserine => O-Acetyl-L-homoserine. Acetyl-CoA + L-Homoserine <=> CoA + O-Acetyl-L-homoserine (R01776, EC 2.3.1.31). Catalysed by homoserine O-acetyltransferase/O-succinyltransferase: metX.
  (S)-2-Aminobutanoate => gamma-L-Glutamyl-L-2-aminobutyrate. ATP + L-Glutamate + (S)-2-Aminobutanoate <=> ADP + Orthophosphate + gamma-L-Glutamyl-L-2-aminobutyrate (R10993, EC 6.3.2.2). Catalysed by glutamate---cysteine ligase: gshA (ACN19N_00485).
  O-Phospho-L-serine <=> 3-Phosphonooxypyruvate. O-Phospho-L-serine + 2-Oxoglutarate <=> 3-Phosphonooxypyruvate + L-Glutamate (R04173, EC 2.6.1.52). Catalysed by phosphoserine aminotransferase: serC (ACN19N_10635).
  O-Phospho-L-serine => L-Cysteine. O-Phospho-L-serine + Hydrogen sulfide <=> L-Cysteine + Orthophosphate (R07274, EC 2.5.1.47). Catalysed by cysteine synthase: cysK.
  O-Acetyl-L-serine => S-Sulfo-L-cysteine. O-Acetyl-L-serine + Thiosulfate <=> S-Sulfo-L-cysteine + Acetate (R03132, EC 2.5.1.144). Catalysed by S-sulfo-L-cysteine synthase (O-acetyl-L-serine-dependent): cysM (ACN19N_02630).

## Modules complete in this genome
  Cysteine biosynthesis, serine => cysteine (M00021)
